MEint10152Balanced (celawson87/reverseEcology): Auxin biosynthesis|Tryptophan synthesis
Organism: an organism or community that the file does not name
4 reactions and 3 genes.

1. (1S,2R)-1-C-(indol-3-yl)glycerol 3-phosphate, EC 4.1.2.8, 4.2.1.20
   Indoleglycerol phosphate ⇌ Glyceraldehyde3-phosphate + indol  (cytoplasm)
   Genes: kb|g.236126.CDS.741 and kb|g.236126.CDS.740

2. L-Serine hydro-lyase (adding indoleglycerol-phosphate), EC 4.2.1.20
   indol + L-Serine → H2O + L-Tryptophan  (cytoplasm)
   Genes: kb|g.236126.CDS.741 and kb|g.236126.CDS.740

3. L-Serine hydro-lyase (adding indoleglycerol-phosphate), EC 4.2.1.20
   Indoleglycerol phosphate + L-Serine → H2O + Glyceraldehyde3-phosphate + L-Tryptophan  (cytoplasm)
   Genes: kb|g.236126.CDS.741 and kb|g.236126.CDS.740

4. N-(5-Phospho-D-ribosyl)anthranilate:pyrophosphate, EC 2.4.2.18
   PPi + N-5-phosphoribosyl-anthranilate → PRPP + Anthranilate  (cytoplasm)
   Genes: kb|g.236126.CDS.1762